ecModel_batch (SysBioChalmers/EnzymeConstrained_humanModels): Chondroitin / heparan sulfate biosynthesis
Organism: Homo sapiens
43 reactions and 39 genes.
The model file names no subsystems; reactions are grouped by the subsystem or pathway that their identifiers have in BiGG, VMH, KEGG or MetaCyc, so a group may be only a fragment of its pathway.

1. HMR_7497
   chondroitin sulfate A (GalNAc4S-GlcA) and B (IdoA2S-GalNAc4S), precursor 3 -> chondroitin sulfate B (IdoA2S-GalNAc4S), precursor 4  (Golgi apparatus)
   Genes: CHPF or CHSY1 or CSGALNACT1 or CSGALNACT2 or CHSY3

2. (arm)
   chondroitin sulfate B (IdoA2S-GalNAc4S), precursor 4 + PAPS -> pmet_HMR_7509  (Golgi apparatus)
   Genes: CHST12 or CHST14 or CHST11 or CHST13

3. (arm)
   L-serine + UDP-xylose -> pmet_HMR_7200  (endoplasmic reticulum)
   Genes: XYLT2 or XYLT1

4. (No1)
   UDP-galactose [Golgi apparatus] + Xyl-L-Ser [Golgi apparatus] + 5.46162e-08 prot_Q9UBV7 [extracellular] -> Gal-Xyl-L-Ser [Golgi apparatus] + UDP [Golgi apparatus]
   Genes: B4GALT7

5. (No1)
   Gal-Xyl-L-Ser [Golgi apparatus] + UDP-galactose [Golgi apparatus] + 5.46162e-08 prot_Q96L58 [extracellular] -> Gal2-Xyl-L-Ser [Golgi apparatus] + UDP [Golgi apparatus]
   Genes: B3GALT6

6. (arm)
   Gal2-Xyl-L-Ser + UDP-glucuronate -> pmet_HMR_7205  (Golgi apparatus)
   Genes: B3GAT1 or B3GAT2 or B3GAT3

7. (arm)
   3-beta-D-glucuronosyl-3-beta-D-galactosyl-4-beta-D-galactosyl-O-beta-D-xylosylprotein + UDP-N-acetyl-D-galactosamine -> pmet_HMR_7206  (Golgi apparatus)
   Genes: CSGALNACT1 or CSGALNACT2

8. (arm)
   3-beta-D-glucuronosyl-3-beta-D-galactosyl-4-beta-D-galactosyl-O-beta-D-xylosylprotein + UDP-N-acetylglucosamine -> pmet_HMR_7207  (Golgi apparatus)
   Genes: EXTL3 or EXTL2

9. (arm)
   heparan sulfate, precursor 1 + UDP-glucuronate -> pmet_HMR_7208  (Golgi apparatus)
   Genes: EXT2 or EXT1

10. (arm)
   heparan sulfate, precursor 2 + UDP-N-acetylglucosamine -> pmet_HMR_7209  (Golgi apparatus)
   Genes: EXTL3 or EXT2 or EXTL1 or EXT1

11. (arm)
   heparan sulfate, precursor 3 + UDP-glucuronate -> pmet_HMR_7210  (Golgi apparatus)
   Genes: EXT2 or EXT1

12. (arm)
   heparan sulfate, precursor 4 + UDP-N-acetylglucosamine -> pmet_HMR_7211  (Golgi apparatus)
   Genes: EXTL3 or EXT2 or EXTL1 or EXT1

13. (arm)
   heparan sulfate, precursor 5 + UDP-glucuronate -> pmet_HMR_7212  (Golgi apparatus)
   Genes: EXT2 or EXT1

14. (arm)
   heparan sulfate, precursor 6 + UDP-N-acetylglucosamine -> pmet_HMR_7213  (Golgi apparatus)
   Genes: EXTL3 or EXT2 or EXTL1 or EXT1

15. (arm)
   heparan sulfate, precursor 7 + UDP-glucuronate -> pmet_HMR_7214  (Golgi apparatus)
   Genes: EXT2 or EXT1

16. (arm)
   heparan sulfate, precursor 8 + UDP-N-acetylglucosamine -> pmet_HMR_7215  (Golgi apparatus)
   Genes: EXTL3 or EXT2 or EXTL1 or EXT1

17. (arm)
   4 H2O + heparan sulfate, precursor 9 + 4 PAPS -> pmet_HMR_7216  (Golgi apparatus)
   Genes: NDST1 or NDST3 or NDST2

18. (No1)
   heparan sulfate, precursor 10 [Golgi apparatus] + 4.48029e-07 prot_O94923 [extracellular] -> heparan sulfate, precursor 11 [Golgi apparatus]
   Genes: GLCE

19. (No1)
   heparan sulfate, precursor 11 [Golgi apparatus] + 2 PAPS [Golgi apparatus] + 0.000534188 prot_Q7LGA3 [extracellular] -> heparan sulfate, precursor 12 [Golgi apparatus] + 2 PAP [Golgi apparatus]
   Genes: HS2ST1

20. (arm)
   heparan sulfate, precursor 12 + 3 PAPS -> pmet_HMR_7219  (Golgi apparatus)
   Genes: HS6ST1 or HS6ST2

21. (No1)
   heparan sulfate, precursor 13 [Golgi apparatus] + PAPS [Golgi apparatus] + 0.000534188 prot_O14792 [extracellular] -> heparan sulfate, precursor 14 [Golgi apparatus] + PAP [Golgi apparatus]
   Genes: HS3ST1

22. (No1)
   heparan sulfate, precursor 14 [Golgi apparatus] + PAPS [Golgi apparatus] + 0.000534188 prot_Q9Y278 [extracellular] -> heparan sulfate, precursor 15 [Golgi apparatus] + PAP [Golgi apparatus]
   Genes: HS3ST2

23. (arm)
   heparan sulfate, precursor 15 + PAPS -> pmet_HMR_7222  (Golgi apparatus)
   Genes: HS3ST1 or HS3ST3B1 or HS3ST3A1 or HS3ST6

24. (arm)
   chondroitin sulfate precursor (GalNAc-GlcA-(Gal)2-Xyl-L-Ser (protein)) + 2 PAPS -> pmet_HMR_7491  (Golgi apparatus)
   Genes: CHST12 or CHST14 or CHST11 or CHST13

25. (No1)
   chondroitin sulfate A (GalNAc4S-GlcA), B (IdoA2S-GalNAc4S), and E (GalNAc4,6diS-GlcA), precursor 1 [Golgi apparatus] + 2 PAPS [Golgi apparatus] + 1.07687 prot_Q9NS84 [extracellular] -> chondroitin sulfate E (GalNAc4,6diS-GlcA), precursor 2 [Golgi apparatus] + 2 PAP [Golgi apparatus]
   Genes: CHST7

26. (arm)
   chondroitin sulfate E (GalNAc4,6diS-GlcA), precursor 2 + UDP-glucuronate -> pmet_HMR_7493  (Golgi apparatus)
   Genes: CHPF2 or CHPF or CHSY1 or CHSY3

27. (arm)
   chondroitin sulfate E (GalNAc4,6diS-GlcA), precursor 3 + UDP-N-acetylglucosamine -> pmet_HMR_7494  (Golgi apparatus)
   Genes: CHPF or CHSY1 or CSGALNACT1 or CSGALNACT2 or CHSY3

28. (arm)
   chondroitin sulfate A (GalNAc4S-GlcA), B (IdoA2S-GalNAc4S), and E (GalNAc4,6diS-GlcA), precursor 1 + UDP-glucuronate -> pmet_HMR_7495  (Golgi apparatus)
   Genes: CHPF2 or CHPF or CHSY1 or CHSY3

29. (arm)
   chondroitin sulfate A (GalNAc4S-GlcA) and B (IdoA2S-GalNAc4S), precursor 2 + UDP-N-acetylglucosamine -> pmet_HMR_7496  (Golgi apparatus)
   Genes: CHPF or CHSY1 or CSGALNACT1 or CSGALNACT2 or CHSY3

30. (arm)
   chondroitin sulfate A (GalNAc4S-GlcA) and B (IdoA2S-GalNAc4S), precursor 3 + PAPS -> pmet_HMR_7498  (Golgi apparatus)
   Genes: CHST12 or CHST14 or CHST11 or CHST13

31. (arm)
   chondroitin sulfate B (IdoA2S-GalNAc4s), precursor 5 + PAPS -> pmet_HMR_7510  (Golgi apparatus)
   Genes: DSE or UST

32. (arm)
   chondroitin sulfate precursor (GalNAc-GlcA-(Gal)2-Xyl-L-Ser (protein)) + 2 PAPS -> pmet_HMR_7519  (Golgi apparatus)
   Genes: CHST3 or CHST7 or CHST15

33. (arm)
   chondroitin sulfate C (GalNAc6S-GlcA) and D (GlcNAc6S-GlcA2S), precursor 1 + UDP-glucuronate -> pmet_HMR_7520  (Golgi apparatus)
   Genes: CHPF2 or CHPF or CHSY1 or CHSY3

34. (arm)
   chondroitin sulfate C (GalNAc6S-GlcA), precursor 2 + UDP-N-acetylglucosamine -> pmet_HMR_7521  (Golgi apparatus)
   Genes: CHPF or CHSY1 or CSGALNACT1 or CSGALNACT2 or CHSY3

35. (arm)
   chondroitin sulfate C (GalNAc6S-GlcA), precursor 3 + PAPS -> pmet_HMR_7522  (Golgi apparatus)
   Genes: CHST3 or CHST7 or CHST15

36. (No1)
   chondroitin sulfate C (GalNAc6S-GlcA) and D (GlcNAc6S-GlcA2S), precursor 1 [Golgi apparatus] + PAPS [Golgi apparatus] + 0.000534188 prot_Q9Y2C2 [extracellular] -> chondroitin sulfate D (GlcNAc6S-GlcA2S) precursor 2 [Golgi apparatus] + PAP [Golgi apparatus]
   Genes: UST

37. (arm)
   chondroitin sulfate D (GlcNAc6S-GlcA2S) precursor 2 + UDP-glucuronate -> pmet_HMR_7535  (Golgi apparatus)
   Genes: CHPF2 or CHPF or CHSY1 or CHSY3

38. (arm)
   chondroitin sulfate D (GlcNAc6S-GlcA2S), precursor 3 + UDP-N-acetylglucosamine -> pmet_HMR_7536  (Golgi apparatus)
   Genes: CHPF or CHSY1 or CSGALNACT1 or CSGALNACT2 or CHSY3

39. (arm)
   chondroitin sulfate D (GlcNAc6S-GlcA2S), precursor 4 + PAPS -> pmet_HMR_7537  (Golgi apparatus)
   Genes: CHST3 or CHST7 or CHST15

40. (No1)
   chondroitin sulfate D (GlcNAc6S-GlcA2S), precursor 5 [Golgi apparatus] + PAPS [Golgi apparatus] + 0.000534188 prot_Q9Y2C2 [extracellular] -> chondroitin sulfate D (GlcNAc6S-GlcA2S) proteoglycan [Golgi apparatus] + PAP [Golgi apparatus]
   Genes: UST

41. (arm)
   chondroitin sulfate E (GalNAc4,6diS-GlcA), precursor 4 + PAPS -> pmet_HMR_7551  (Golgi apparatus)
   Genes: CHST12 or CHST14 or CHST11 or CHST13

42. (arm)
   chondroitin sulfate E (GalNAc4,6diS-GlcA), precursor 4 + PAPS -> pmet_HMR_7552  (Golgi apparatus)
   Genes: CHST3 or CHST7 or CHST15

43. (No1)
   chondroitin sulfate E (GalNAc4,6diS-GlcA), precursor 5a [Golgi apparatus] + PAPS [Golgi apparatus] + 1.07687 prot_Q9NS84 [extracellular] -> chondroitin sulfate E (GalNAc4,6diS-GlcA) proteoglycan [Golgi apparatus] + PAP [Golgi apparatus]
   Genes: CHST7

Genes: CHPF, CHSY1, CSGALNACT1, CSGALNACT2, CHSY3, XYLT2, XYLT1, B4GALT7, B3GALT6, B3GAT1, B3GAT2, B3GAT3, EXTL3, EXTL2, EXT2, EXT1, EXTL1, NDST1, NDST3, NDST2, GLCE, HS2ST1, HS6ST1, HS6ST2, HS3ST1, HS3ST2, HS3ST3B1, HS3ST3A1, HS3ST6, CHST12, CHST14, CHST11, CHST13, CHST7, CHPF2, DSE, UST, CHST3, CHST15